De Novo Triacylglycerol Biosynthesis TG(18:3(9Z,12Z,15Z)/20:3(5Z,8Z,11Z)/18:3(9Z,12Z,15Z)) (SMP0025688, PW026563)

Organism: Homo sapiens
Category: Metabolic

Description:
A triglyceride (TG, triacylglycerol, TAG, or triacylglyceride) is an ester derived from glycerol and three fatty acids. Triglycerides are the main constituents of body fat in humans and other animals, as well as vegetable fat. They are also present in the blood to enable the bidirectional transference of adipose fat and blood glucose from the liver, and are a major component of human skin oils. (Wikipedia) De novo biosynthesis of triglycerides is also known as the phosphatidic acid pathway, and it is mainly associated with the liver and adipose tissue. All membrane-localized enzymes are coloured dark green in the image. First, dihydroxyacetone phosphate (or glycerone phosphate) from glycolysis is used by the cytosolic enzyme glycerol-3-phosphate dehydrogenase [NAD(+)] to synthesize sn-glycerol 3-phosphate. Second, the mitochondrial outer membrane enzyme glycerol-3-phosphate acyltransferase esterifies an acyl-group to the sn-1 position of sn-glycerol 3-phosphate to form 1-acyl-sn-glycerol 3-phosphate (lysophosphatidic acid or LPA). The next three steps are localized to the endoplasmic reticulum membrane. The enzyme 1-acyl-sn-glycerol-3-phosphate acyltransferase converts LPA into phosphatidic acid (1,2-diacyl-sn-glycerol 3-phosphate) by esterifying an acyl-group to the sn-2 position of the glycerol backbone. Next, magnesium-dependent phosphatidate phosphatase catalyzes the conversion of phosphatidic acid into diacylglycerol. Last, the enzyme diacylglycerol O-acyltransferase synthesizes triacylglycerol from diacylglycerol and a fatty acyl-CoA.

Steps:
1. NADH + Dihydroxyacetone phosphate + Hydrogen Ion => NAD + Glycerol 3-phosphate; catalyst: Glycerol-3-phosphate dehydrogenase [NAD(+)], cytoplasmic (GPD1)
2. alpha-Linolenoyl-CoA + Glycerol 3-phosphate => Coenzyme A + LPA(18:3(9Z,12Z,15Z)/0:0); catalyst: Glycerol-3-phosphate acyltransferase 1, mitochondrial (GPAM)
3. Meadoyl-CoA + LPA(18:3(9Z,12Z,15Z)/0:0) => Coenzyme A + PA(18:3(9Z,12Z,15Z)/20:3(5Z,8Z,11Z)); catalyst: 1-acyl-sn-glycerol-3-phosphate acyltransferase alpha (AGPAT1)
4. Water + PA(18:3(9Z,12Z,15Z)/20:3(5Z,8Z,11Z)) => DG(18:3(9Z,12Z,15Z)/20:3(5Z,8Z,11Z)/0:0) + Phosphate; catalyst: Phosphatidate phosphatase LPIN1 (LPIN1)
5. DG(18:3(9Z,12Z,15Z)/20:3(5Z,8Z,11Z)/0:0) + alpha-Linolenoyl-CoA => Coenzyme A + TG(18:3(9Z,12Z,15Z)/20:3(5Z,8Z,11Z)/18:3(9Z,12Z,15Z)); catalyst: Diacylglycerol O-acyltransferase 1 (DGAT1)

Linked pathways:
Glycolysis via Dihydroxyacetone phosphate

Proteins:
Glycerol-3-phosphate acyltransferase 1, mitochondrial (GPAM, Q9HCL2); Glycerol-3-phosphate dehydrogenase [NAD(+)], cytoplasmic (GPD1, P21695); 1-acyl-sn-glycerol-3-phosphate acyltransferase alpha (AGPAT1, Q99943); Diacylglycerol O-acyltransferase 1 (DGAT1, O75907); Phosphatidate phosphatase LPIN1 (LPIN1, Q14693)

Metabolites:
Coenzyme A; DG(18:3(9Z,12Z,15Z)/20:3(5Z,8Z,11Z)/0:0); Dihydroxyacetone phosphate; Glycerol 3-phosphate; Hydrogen Ion; LPA(18:3(9Z,12Z,15Z)/0:0); Meadoyl-CoA; NAD; NADH; PA(18:3(9Z,12Z,15Z)/20:3(5Z,8Z,11Z)); Phosphate; TG(18:3(9Z,12Z,15Z)/20:3(5Z,8Z,11Z)/18:3(9Z,12Z,15Z)); Water; alpha-Linolenoyl-CoA

References:
PMID 18238778, PMID 21873652, PMID 16214399, PMID 8944226, PMID 24549054, PMID 7772607, PMID 14702039, PMID 17974005